Organism: Bos taurus
Category: Metabolic
Propagated by homology from PW037159

## Reactions among these elements
1. Dihydroxyacetone phosphate + NADH => Glycerol 3-phosphate + NAD; catalysed by Glycerol-3-phosphate dehydrogenase [NAD(+)], cytoplasmic (GPD1)
2. Docosanoyl-CoA + Glycerol 3-phosphate => Coenzyme A + LysoPA(22:0/0:0); catalysed by Glycerol-3-phosphate acyltransferase (GNPAT)
3. LysoPA(22:0/0:0) + Dihomo-γ-Linolenoyl-CoA => Coenzyme A + PA(22:0/20:3(8Z,11Z,14Z)); catalysed by 1-Acyl-sn-glycerol-3-phosphate acyltransferase
4. PA(22:0/20:3(8Z,11Z,14Z)) + Water => DG(22:0/20:3(8Z,11Z,14Z)/0:0) + Phosphate; catalysed by Phosphatidate phosphatase
5. DG(22:0/20:3(8Z,11Z,14Z)/0:0) + Tetracosanoyl-CoA   => TG(22:0/20:3(8Z,11Z,14Z)/24:0) + Coenzyme A; catalysed by Diacylglycerol O-acyltransferase

## Proteins
Glycerol-3-phosphate dehydrogenase [NAD(+)], cytoplasmic (GPD1, Q5EA88)

## Metabolites
Coenzyme A; DG(22:0/20:3(8Z,11Z,14Z)/0:0); Dihomo-γ-Linolenoyl-CoA; Dihydroxyacetone phosphate; Docosanoyl-CoA; Glycerol 3-phosphate; Hydrogen Ion; LysoPA(22:0/0:0); NAD; NADH; PA(22:0/20:3(8Z,11Z,14Z)); Phosphate; Tetracosanoyl-CoA  ; TG(22:0/20:3(8Z,11Z,14Z)/24:0); Water

## Description
A triglyceride (TG, triacylglycerol, TAG, or triacylglyceride) is an ester derived from glycerol and three fatty acids. Triglycerides are the main constituents of body fat in humans and other animals, as well as vegetable fat. They are also present in the blood to enable the bidirectional transference of adipose fat and blood glucose from the liver, and are a major component of human skin oils. (Wikipedia) De novo biosynthesis of triglycerides is also known as the phosphatidic acid pathway, and it is mainly associated with the liver and adipose tissue. All membrane-localized enzymes are coloured dark green in the image. First, dihydroxyacetone phosphate (or glycerone phosphate) from glycolysis is used by the cytosolic enzyme glycerol-3-phosphate dehydrogenase [NAD(+)] to synthesize sn-glycerol 3-phosphate. Second, the mitochondrial outer membrane enzyme glycerol-3-phosphate acyltransferase esterifies an acyl-group to the sn-1 position of sn-glycerol 3-phosphate to form 1-acyl-sn-glycerol 3-phosphate (lysophosphatidic acid or LPA). The next three steps are localized to the endoplasmic reticulum membrane. The enzyme 1-acyl-sn-glycerol-3-phosphate acyltransferase converts LPA into phosphatidic acid (1,2-diacyl-sn-glycerol 3-phosphate) by esterifying an acyl-group to the sn-2 position of the glycerol backbone. Next, magnesium-dependent phosphatidate phosphatase catalyzes the conversion of phosphatidic acid into diacylglycerol. Last, the enzyme diacylglycerol O-acyltransferase synthesizes triacylglycerol from diacylglycerol and a fatty acyl-CoA.

Pathway: De Novo Triacylglycerol Biosynthesis TG(22:0/20:3(8Z,11Z,14Z)/24:0) (PW162995)